One subsystem of Thermotoga_maritima_MSB8_SEED_model (Waschina/gapseqEval), a genome-scale metabolic model of Thermotoga maritima MSB8: 11 reactions and 11 genes.
The model file names no subsystems; reactions are grouped by the subsystem or pathway that their identifiers have in BiGG, VMH, KEGG or MetaCyc, so a group may be only a fragment of its pathway.

1. L-ribulose-5-phosphate 4-epimerase, EC 5.1.3.4
   L-ribulose-5-phosphate ⇌ D-Xylulose5-phosphate  (cytosol_0)
   Genes: fig|243274.17.peg.280

2. ATP:D-xylulose 5-phosphotransferase, EC 2.7.1.17
   ATP + D-Lyxulose ⇌ ADP + H+ + D-Xylulose5-phosphate  (cytosol_0)
   Genes: fig|243274.17.peg.115

3. L Arabinose aldose ketose isomerase, EC 5.3.1.4
   L-Arabinose ⇌ L-Ribulose  (cytosol_0)
   Genes: fig|243274.17.peg.273 or (fig|243274.17.peg.738 or fig|243274.17.peg.1292)

4. D xylose aldose ketose isomerase, EC 5.3.1.5
   Xylose ⇌ D-Lyxulose  (cytosol_0)
   Genes: fig|243274.17.peg.1676 or fig|243274.17.peg.1392

5. D Galacturonate aldose ketose isomerase, EC 5.3.1.12
   D-Galacturonate ⇌ D-Tagaturonate  (cytosol_0)
   Genes: fig|243274.17.peg.63

6. ATP L xylulose 1 phosphotransferase, EC 2.7.1.5
   ATP + L-Lyxulose ⇌ ADP + H+ + L-Xylulose 1-phosphate  (cytosol_0)
   Genes: fig|243274.17.peg.1075

7. D-Mannonate:NAD+ 5-oxidoreductase, EC 1.1.1.57
   NAD + D-Mannonate ⇌ NADH + H+ + D-Fructuronate  (cytosol_0)
   Genes: fig|243274.17.peg.67

8. D glucuronate aldose ketose isomerase, EC 5.3.1.12
   Glucuronate ⇌ D-Fructuronate  (cytosol_0)
   Genes: fig|243274.17.peg.63

9. D-mannonate hydro-lyase, EC 4.2.1.8
   D-Mannonate → H2O + 2-keto-3-deoxygluconate  (cytosol_0)
   Genes: fig|243274.17.peg.68

10. ATP:D-ribulose 5-phosphotransferase, EC 2.7.1.16, 2.7.1.47
   ADP + D-Ribulose5-phosphate + H+ → D-Ribulose + ATP  (cytosol_0)
   Genes: unknown gene

11. UTP:alpha-D-glucose-1-phosphate uridylyltransferase, EC 2.7.7.9
   UDP-glucose + PPi → UTP + Glucose-1-phosphate  (cytosol_0)
   Genes: unknown gene

Genes: fig|243274.17.peg.115, fig|243274.17.peg.280, fig|243274.17.peg.273, fig|243274.17.peg.738, fig|243274.17.peg.1292, fig|243274.17.peg.1676, fig|243274.17.peg.1392, fig|243274.17.peg.63, fig|243274.17.peg.1075, fig|243274.17.peg.67, fig|243274.17.peg.68

Subsystem: Pentose and glucuronate interconversions